lane122s000542_bin.1.s (franciscozorrilla/soil_auxo): Transport, ABC system
Organism: an organism or community that the file does not name
3 reactions.
The model file names no subsystems; reactions are grouped by the subsystem or pathway that their identifiers have in BiGG, VMH, KEGG or MetaCyc, so a group may be only a fragment of its pathway.

1. D amino valeric acid transport via ABC system  periplasm
   5-Aminopentanoate [periplasm] + ATP [cytosol] + H2O [cytosol] => 5-Aminopentanoate [cytosol] + ADP [cytosol] + H+ [cytosol] + Phosphate [cytosol]

2. L Alaninyltryptophan  Ala Trp  transport via ABC system  periplasm
   L alaninyltryptophan [periplasm] + ATP [cytosol] + H2O [cytosol] => ADP [cytosol] + L alaninyltryptophan [cytosol] + H+ [cytosol] + Phosphate [cytosol]

3. D lysine transport via ABC system  periplasm
   ATP [cytosol] + H2O [cytosol] + D-Lysine [periplasm] => ADP [cytosol] + H+ [cytosol] + D-Lysine [cytosol] + Phosphate [cytosol]